Methane metabolism in Salmonella typhimurium (strain SL1344)
Subsystem of Path2Models BMID000000140711, a genome-scale metabolic model of Salmonella typhimurium (strain SL1344). It holds 33 reactions and 78 genes.
The model assigns no subsystems; reactions are grouped by the KEGG pathway of their KEGG reaction, so a group may be only a fragment of its pathway. Arrows are two-way because the pipeline did not curate directions.

- D-fructofuranose 1,6-bisphosphate(4-) ⇌ D-glyceraldehyde 3-phosphate + glycerone phosphate in the intracellular. D-fructose-1,6-bisphosphate D-glyceraldehyde-3-phosphate-lyase (glycerone-phosphate-forming) (EC 4.1.2.13), encoded by SL1344_2118 or SL1344_3044 or MetaCyc_GH9O_692_MONOMER or MetaCyc_GH9O_880_MONOMER or MetaCyc_GH9O_3619_MONOMER or MetaCyc_GH9O_3816_MONOMER or MetaCyc_GH9O_4688_MONOMER or MetaCyc_GH9O_4971_MONOMER or MetaCyc_GH9O_5042_MONOMER.
- H(+) + ADP + glycerone phosphate ⇌ ATP + glycerone in the intracellular. ATP:glycerone phosphotransferase (EC 2.7.1.29), no gene assigned.
- H(+) + D-fructofuranose 1,6-bisphosphate(4-) + ADP ⇌ ATP + beta-D-fructofuranose 6-phosphate(2-) in the intracellular. ATP:D-fructose-6-phosphate 1-phosphotransferase (EC 2.7.1.11), encoded by SL1344_1261 or SL1344_3227 or SL1344_4011 or SL1344_4034 or SL1344_4348 or MetaCyc_GH9O_2011_MONOMER or MetaCyc_GH9O_5024_MONOMER.
- H2O + D-fructofuranose 1,6-bisphosphate(4-) ⇌ beta-D-fructofuranose 6-phosphate(2-) + phosphate in the intracellular. D-Fructose-1,6-bisphosphate 1-phosphohydrolase (EC 3.1.3.11), encoded by SL1344_4034 or SL1344_4348 or SL1344_1261 or SL1344_3227 or SL1344_4011 or MetaCyc_GH9O_5050_MONOMER or MetaCyc_GH9O_5545_MONOMER.
- beta-D-fructofuranose 6-phosphate(2-) ⇌ D-arabino-hex-3-ulose 6-phosphate(2-) in the intracellular. D-arabino-hex-3-ulose-6-phosphate isomerase (EC 5.3.1.27), encoded by SL1344_2740.
- D-ribulose 5-phosphate(2-) + formaldehyde ⇌ D-arabino-hex-3-ulose 6-phosphate(2-) in the intracellular. D-arabino-hex-3-ulose-6-phosphate formaldehyde-lyase (D-ribulose-5-phosphate-forming) (EC 4.1.2.-, 4.1.2.43), encoded by SL1344_2739.
- 2-oxoglutarate + O-phospho-L-serine ⇌ 3-phospho-hydroxypyruvate + L-glutamate in the intracellular. 3-Phosphoserine:2-oxoglutarate aminotransferase (EC 2.6.1.52), encoded by SL1344_0914 or MetaCyc_GH9O_2536_MONOMER.
- H(+) + NADH(2-) + 3-phospho-hydroxypyruvate ⇌ 3-phospho-D-glycerate + NAD(+) in the intracellular. 3-Phospho-D-glycerate:NAD+ 2-oxidoreductase (EC 1.1.1.95), encoded by SL1344_3038 or MetaCyc_GH9O_3806_MONOMER.
- 3-phospho-D-glycerate ⇌ 2-phospho-D-glycerate in the intracellular. 2-Phospho-D-glycerate 2,3-phosphomutase (EC 5.4.2.1, 5.4.2.4), encoded by SL1344_0749 or SL1344_3670 or SL1344_4512 or MetaCyc_GH9O_2747_MONOMER or MetaCyc_GH9O_4590_MONOMER or MetaCyc_GH9O_5752_MONOMER.
- H2O + phosphoenolpyruvate ⇌ 2-phospho-D-glycerate in the intracellular. 2-phospho-D-glycerate hydro-lyase (phosphoenolpyruvate-forming) (EC 4.2.1.11), encoded by SL1344_2931 or MetaCyc_GH9O_3656_MONOMER.
- H(+) + 2-phospho-D-glycerate + ADP ⇌ D-glycerate + ATP in the intracellular. ATP:(R)-glycerate 2-phosphotransferase (EC 2.7.1.165, 2.7.1.31), encoded by MetaCyc_GH9O_4043_MONOMER.
- H(+) + NADH(2-) + 3-hydroxypyruvate ⇌ D-glycerate + NAD(+) in the intracellular. D-Glycerate:NAD+ 2-oxidoreductase (EC 1.1.1.26, 1.1.1.29, 1.1.1.79, 1.1.1.81), encoded by SL1344_1072.
- H(+) + NADH(2-) + oxaloacetate ⇌ NAD(+) + (S)-malate in the intracellular. (S)-malate:NAD+ oxidoreductase (EC 1.1.1.299, 1.1.1.37, 1.1.1.38), encoded by SL1344_3331.
- CoA + ATP + (S)-malate ⇌ (S)-malyl-CoA + ADP + phosphate in the intracellular. (S)-Malate:CoA ligase (ADP-forming) (EC 6.2.1.9), encoded by MetaCyc_GH9O_2790_MONOMER.
- acetyl-CoA(4-) + glyoxylate ⇌ (S)-malyl-CoA in the intracellular. (3S)-3-carboxy-3-hydroxypropanoyl-CoA glyoxylate-lyase (acetyl-CoA-forming) (EC 4.1.3.24), no gene assigned.
- formate + NAD(+) ⇌ NADH(2-) + CO(2) in the intracellular. Formate:NAD+ oxidoreductase (EC 1.2.1.2), encoded by SL1344_1498 or SL1344_1499 or SL1344_1500 or SL1344_3982 or SL1344_3983 or SL1344_3984 or SL1344_4221 or MetaCyc_GH9O_3533_MONOMER.
- H(+) + oxaloacetate + phosphate ⇌ CO(2) + H2O + phosphoenolpyruvate in the intracellular. phosphate:oxaloacetate carboxy-lyase (adding phosphate;phosphoenolpyruvate-forming) (EC 4.1.1.31), encoded by SL1344_4069 or SL1344_3467.
- H(+) + CO(2) + reduced ferredoxin + acetyl-CoA(4-) ⇌ CoA + oxidized ferredoxin + pyruvate in the intracellular. pyruvate:ferredoxin 2-oxidoreductase (CoA-acetylating) (EC 1.2.7.-, 1.2.7.1), encoded by SL1344_0152 or SL1344_0153 or SL1344_0154 or SL1344_0819 or SL1344_0910 or SL1344_3213 or SL1344_4063 or SL1344_1581.
- H2O + pyruvate + ATP ⇌ 2 H(+) + AMP + phosphoenolpyruvate + phosphate in the intracellular. ATP:pyruvate,water phosphotransferase (EC 2.7.9.2), encoded by SL1344_1283 or SL1344_1312 or SL1344_1822 or MetaCyc_GH9O_1982_MONOMER.
- formate + NADP(+) ⇌ CO(2) + NADPH in the intracellular. formate:NADP+ oxidoreductase (EC 1.2.1.2, 1.2.1.43), encoded by SL1344_1498 or SL1344_1499 or SL1344_1500 or SL1344_3982 or SL1344_3983 or SL1344_3984 or SL1344_4221.
- H(+) + NADH(2-) + S-formylglutathionate(1-) ⇌ S-(hydroxymethyl)glutathione(1-) + NAD(+) in the intracellular. S-(hydroxymethyl)glutathione dehydrogenase (EC 1.-.-.-, 1.1.1.284), encoded by SL1344_1557.
- formaldehyde + glutathione ⇌ S-(hydroxymethyl)glutathione(1-) in the intracellular. S-(hydroxymethyl)glutathione synthase (EC 4.4.1.22), no gene assigned.
- H(+) + NADH(2-) + formaldehyde ⇌ methanol + NAD(+) in the intracellular. methanol:NAD+ oxidoreductase (EC 1.1.1.244), encoded by SL1344_1253 or SL1344_4056.
- hydrogen peroxide + formaldehyde ⇌ methanol + dioxygen in the intracellular. Methanol:oxygen oxidereductase (EC 1.1.3.13), encoded by SL1344_1253 or SL1344_4056.
- 2 H(+) + 2 ferrocytochrome c + formaldehyde ⇌ methanol + 2 ferricytochrome c in the intracellular. methanol:ferricytochrome-c oxidoreductase (EC 1.1.2.7), encoded by SL1344_1253 or SL1344_4056.
- H2O + O-phospho-L-serine ⇌ L-serine + phosphate in the intracellular. O-phospho-L-serine phosphohydrolase (EC 3.1.3.2, 3.1.3.26, 3.1.3.3, 3.1.3.8), encoded by SL1344_4505 or MetaCyc_GH9O_5745_MONOMER.
- (6R)-5,10-methylenetetrahydrofolate + H2O + glycine ⇌ L-serine + (6S)-5,6,7,8-tetrahydrofolate in the intracellular. 5,10-Methylenetetrahydrofolate:glycine hydroxymethyltransferase (EC 2.1.2.1), encoded by SL1344_2517 or SL1344_3031 or MetaCyc_GH9O_373_MONOMER or MetaCyc_GH9O_2587_MONOMER.
- H2O + glycine + 5,10-methylenetetrahydromethanopterin(3-) ⇌ L-serine + 5,6,7,8-tetrahydromethanopterin(3-) in the intracellular. 5,10-methylenetetrahydromethanopterin:glycine hydroxymethyltransferase (EC 2.1.2.-, 2.1.2.1), encoded by SL1344_2517.
- L-serine + glyoxylate ⇌ glycine + 3-hydroxypyruvate in the intracellular. L-Serine:glyoxylate aminotransferase (EC 2.6.1.45), encoded by SL1344_2517.
- CoA + acetyl phosphate(2-) ⇌ acetyl-CoA(4-) + phosphate in the intracellular. acetyl-CoA:phosphate acetyltransferase (EC 2.3.1.8), encoded by SL1344_2307 or SL1344_2429 or MetaCyc_GH9O_484_MONOMER or MetaCyc_GH9O_634_MONOMER.
- diphosphate(3-) + AMP + acetyl-CoA(4-) ⇌ CoA + acetate + ATP in the intracellular. Acetate:CoA ligase (AMP-forming) (EC 6.2.1.1), encoded by SL1344_4211 or MetaCyc_GH9O_5259_MONOMER.
- acetyl phosphate(2-) + ADP ⇌ acetate + ATP in the intracellular. ATP:acetate phosphotransferase (EC 2.7.2.1, 2.7.2.15), encoded by SL1344_2033 or SL1344_2306 or MetaCyc_GH9O_635_MONOMER or MetaCyc_GH9O_4035_MONOMER.
- H2O + S-formylglutathionate(1-) ⇌ H(+) + formate + glutathione in the intracellular. S-Formylglutathione hydrolase (EC 3.1.2.12), encoded by SL1344_2171.

Genes: SL1344_2118, SL1344_3044, MetaCyc_GH9O_692_MONOMER, MetaCyc_GH9O_880_MONOMER, MetaCyc_GH9O_3619_MONOMER, MetaCyc_GH9O_3816_MONOMER, MetaCyc_GH9O_4688_MONOMER, MetaCyc_GH9O_4971_MONOMER, MetaCyc_GH9O_5042_MONOMER, SL1344_2931, MetaCyc_GH9O_3656_MONOMER, SL1344_0749, SL1344_3670, SL1344_4512, MetaCyc_GH9O_2747_MONOMER, MetaCyc_GH9O_4590_MONOMER, MetaCyc_GH9O_5752_MONOMER, SL1344_1261, SL1344_3227, SL1344_4011, SL1344_4034, SL1344_4348, MetaCyc_GH9O_2011_MONOMER, MetaCyc_GH9O_5024_MONOMER, MetaCyc_GH9O_5050_MONOMER, MetaCyc_GH9O_5545_MONOMER, SL1344_4211, MetaCyc_GH9O_5259_MONOMER, SL1344_3331, SL1344_2739, SL1344_2740, SL1344_3038, MetaCyc_GH9O_3806_MONOMER, SL1344_0914, MetaCyc_GH9O_2536_MONOMER, SL1344_4505, MetaCyc_GH9O_5745_MONOMER, SL1344_2517, SL1344_3031, MetaCyc_GH9O_373_MONOMER, MetaCyc_GH9O_2587_MONOMER, SL1344_1072, SL1344_2307, SL1344_2429, MetaCyc_GH9O_484_MONOMER, MetaCyc_GH9O_634_MONOMER, SL1344_2033, SL1344_2306, MetaCyc_GH9O_635_MONOMER, MetaCyc_GH9O_4035_MONOMER, SL1344_4069, SL1344_3467, SL1344_1283, SL1344_1312, SL1344_1822, MetaCyc_GH9O_1982_MONOMER, SL1344_1498, SL1344_1499, SL1344_1500, SL1344_3982, SL1344_3983, SL1344_3984, SL1344_4221, MetaCyc_GH9O_3533_MONOMER, SL1344_2171, SL1344_1557, SL1344_1253, SL1344_4056, SL1344_0152, SL1344_0153, SL1344_0154, SL1344_0819, SL1344_0910, SL1344_3213, SL1344_4063, SL1344_1581, MetaCyc_GH9O_2790_MONOMER, MetaCyc_GH9O_4043_MONOMER